Pathway: Fatty acid metabolism - Desulfobacula toluolica
KEGG pathway dto01212
Organism: Desulfobacula toluolica (Prokaryotes > Bacteria > Thermodesulfobacteriota > Desulfobacula)
Derived from the reference map by orthology, which does not show that the pathway is active here.
Class: Pathway map

Reactions
Acetyl-[acyl-carrier protein] + Malonyl-[acyl-carrier protein] => Acetoacetyl-[acp]. Acetyl-[acyl-carrier protein] + Malonyl-[acyl-carrier protein] <=> Acetoacetyl-[acp] + CO2 + Acyl-carrier protein (R04355, EC 2.3.1.179). Catalysed by 3-oxoacyl-[acyl-carrier-protein] synthase II: fabB (TOL2_C38340), fabF (TOL2_C38460), fabF2 (TOL2_C38550).
Acetoacetyl-[acp] => (3R)-3-Hydroxybutanoyl-[acyl-carrier protein]. (3R)-3-Hydroxybutanoyl-[acyl-carrier protein] + NADP+ <=> Acetoacetyl-[acp] + NADPH + H+ (R04533, EC 1.1.1.100). Catalysed by 3-oxoacyl-[acyl-carrier protein] reductase: bzdZ (TOL2_C03820), fabG (TOL2_C04490), fabG2 (TOL2_C38530).
Butyryl-[acp] + Malonyl-[acyl-carrier protein] => 3-Oxohexanoyl-[acp]. Butyryl-[acp] + Malonyl-[acyl-carrier protein] <=> 3-Oxohexanoyl-[acp] + CO2 + Acyl-carrier protein (R04952, EC 2.3.1.179). Catalysed by 3-oxoacyl-[acyl-carrier-protein] synthase II: fabB, fabF, fabF2.
3-Oxohexanoyl-[acp] => (3R)-3-Hydroxyhexanoyl-[acyl-carrier protein]. (3R)-3-Hydroxyhexanoyl-[acyl-carrier protein] + NADP+ <=> 3-Oxohexanoyl-[acp] + NADPH + H+ (R04953, EC 1.1.1.100). Catalysed by 3-oxoacyl-[acyl-carrier protein] reductase: bzdZ, fabG, fabG2.
Hexanoyl-[acp] + Malonyl-[acyl-carrier protein] => 3-Oxooctanoyl-[acp]. Hexanoyl-[acp] + Malonyl-[acyl-carrier protein] <=> 3-Oxooctanoyl-[acp] + CO2 + Acyl-carrier protein (R04957, EC 2.3.1.179). Catalysed by 3-oxoacyl-[acyl-carrier-protein] synthase II: fabB, fabF, fabF2.
3-Oxooctanoyl-[acp] => (3R)-3-Hydroxyoctanoyl-[acyl-carrier protein]. (3R)-3-Hydroxyoctanoyl-[acyl-carrier protein] + NADP+ <=> 3-Oxooctanoyl-[acp] + NADPH + H+ (R04536, EC 1.1.1.100). Catalysed by 3-oxoacyl-[acyl-carrier protein] reductase: bzdZ, fabG, fabG2.
Octanoyl-[acp] + Malonyl-[acyl-carrier protein] => 3-Oxodecanoyl-[acp]. Octanoyl-[acp] + Malonyl-[acyl-carrier protein] <=> 3-Oxodecanoyl-[acp] + CO2 + Acyl-carrier protein (R04960, EC 2.3.1.179). Catalysed by 3-oxoacyl-[acyl-carrier-protein] synthase II: fabB, fabF, fabF2.
3-Oxodecanoyl-[acp] => (3R)-3-Hydroxydecanoyl-[acyl-carrier protein]. (3R)-3-Hydroxydecanoyl-[acyl-carrier protein] + NADP+ <=> 3-Oxodecanoyl-[acp] + NADPH (R04534, EC 1.1.1.100). Catalysed by 3-oxoacyl-[acyl-carrier protein] reductase: bzdZ, fabG, fabG2.
Decanoyl-[acp] + Malonyl-[acyl-carrier protein] => 3-Oxododecanoyl-[acp]. Decanoyl-[acp] + Malonyl-[acyl-carrier protein] <=> 3-Oxododecanoyl-[acp] + CO2 + Acyl-carrier protein (R04963, EC 2.3.1.179). Catalysed by 3-oxoacyl-[acyl-carrier-protein] synthase II: fabB, fabF, fabF2.
3-Oxododecanoyl-[acp] => (3R)-3-Hydroxydodecanoyl-[acyl-carrier protein]. (3R)-3-Hydroxydodecanoyl-[acyl-carrier protein] + NADP+ <=> 3-Oxododecanoyl-[acp] + NADPH + H+ (R04964, EC 1.1.1.100). Catalysed by 3-oxoacyl-[acyl-carrier protein] reductase: bzdZ, fabG, fabG2.
Dodecanoyl-[acyl-carrier protein] + Malonyl-[acyl-carrier protein] => 3-Oxotetradecanoyl-[acp]. Dodecanoyl-[acyl-carrier protein] + Malonyl-[acyl-carrier protein] <=> 3-Oxotetradecanoyl-[acp] + CO2 + Acyl-carrier protein (R04726, EC 2.3.1.179). Catalysed by 3-oxoacyl-[acyl-carrier-protein] synthase II: fabB, fabF, fabF2.
3-Oxotetradecanoyl-[acp] => (3R)-3-Hydroxytetradecanoyl-[acyl-carrier protein]. (3R)-3-Hydroxytetradecanoyl-[acyl-carrier protein] + NADP+ <=> 3-Oxotetradecanoyl-[acp] + NADPH + H+ (R04566, EC 1.1.1.100). Catalysed by 3-oxoacyl-[acyl-carrier protein] reductase: bzdZ, fabG, fabG2.
Tetradecanoyl-[acp] + Malonyl-[acyl-carrier protein] => 3-Oxohexadecanoyl-[acp]. Tetradecanoyl-[acp] + Malonyl-[acyl-carrier protein] <=> 3-Oxohexadecanoyl-[acp] + CO2 + Acyl-carrier protein (R04968, EC 2.3.1.179). Catalysed by 3-oxoacyl-[acyl-carrier-protein] synthase II: fabB, fabF, fabF2.
3-Oxohexadecanoyl-[acp] => (3R)-3-Hydroxypalmitoyl-[acyl-carrier protein]. (3R)-3-Hydroxypalmitoyl-[acyl-carrier protein] + NADP+ <=> 3-Oxohexadecanoyl-[acp] + NADPH + H+ (R04543, EC 1.1.1.100). Catalysed by 3-oxoacyl-[acyl-carrier protein] reductase: bzdZ, fabG, fabG2.
(S)-3-Hydroxyhexadecanoyl-CoA <=> 3-Oxopalmitoyl-CoA. (S)-3-Hydroxyhexadecanoyl-CoA + NAD+ <=> 3-Oxopalmitoyl-CoA + NADH + H+ (R04737, EC 1.1.1.35). Catalysed by 3-hydroxyacyl-CoA dehydrogenase: fadB (TOL2_C01680).
3-Oxopalmitoyl-CoA <=> Tetradecanoyl-CoA + Acetyl-CoA. Tetradecanoyl-CoA + Acetyl-CoA <=> CoA + 3-Oxopalmitoyl-CoA (R03991, EC 2.3.1.16). Catalysed by acetyl-CoA acyltransferase: fadA (TOL2_C01690).
(S)-3-Hydroxytetradecanoyl-CoA <=> 3-Oxotetradecanoyl-CoA. (S)-3-Hydroxytetradecanoyl-CoA + NAD+ <=> 3-Oxotetradecanoyl-CoA + NADH (R04739, EC 1.1.1.35). Catalysed by 3-hydroxyacyl-CoA dehydrogenase: fadB.
3-Oxotetradecanoyl-CoA <=> Lauroyl-CoA + Acetyl-CoA. Lauroyl-CoA + Acetyl-CoA <=> CoA + 3-Oxotetradecanoyl-CoA (R03858, EC 2.3.1.16). Catalysed by acetyl-CoA acyltransferase: fadA.
(S)-3-Hydroxydodecanoyl-CoA <=> 3-Oxododecanoyl-CoA. (S)-3-Hydroxydodecanoyl-CoA + NAD+ <=> 3-Oxododecanoyl-CoA + NADH + H+ (R04741, EC 1.1.1.35). Catalysed by 3-hydroxyacyl-CoA dehydrogenase: fadB.
3-Oxododecanoyl-CoA <=> Decanoyl-CoA + Acetyl-CoA. Decanoyl-CoA + Acetyl-CoA <=> CoA + 3-Oxododecanoyl-CoA (R04742, EC 2.3.1.16). Catalysed by acetyl-CoA acyltransferase: fadA.
(S)-Hydroxydecanoyl-CoA <=> 3-Oxodecanoyl-CoA. (S)-Hydroxydecanoyl-CoA + NAD+ <=> 3-Oxodecanoyl-CoA + NADH + H+ (R04743, EC 1.1.1.35). Catalysed by 3-hydroxyacyl-CoA dehydrogenase: fadB.
3-Oxodecanoyl-CoA <=> Octanoyl-CoA + Acetyl-CoA. Octanoyl-CoA + Acetyl-CoA <=> CoA + 3-Oxodecanoyl-CoA (R03778, EC 2.3.1.16). Catalysed by acetyl-CoA acyltransferase: fadA.
(S)-3-Hydroxyoctanoyl-CoA <=> 3-Oxooctanoyl-CoA. (S)-3-Hydroxyoctanoyl-CoA + NAD+ <=> 3-Oxooctanoyl-CoA + NADH + H+ (R04745, EC 1.1.1.35). Catalysed by 3-hydroxyacyl-CoA dehydrogenase: fadB.
3-Oxooctanoyl-CoA <=> Hexanoyl-CoA + Acetyl-CoA. Hexanoyl-CoA + Acetyl-CoA <=> CoA + 3-Oxooctanoyl-CoA (R04747, EC 2.3.1.16). Catalysed by acetyl-CoA acyltransferase: fadA.
(S)-Hydroxyhexanoyl-CoA <=> 3-Oxohexanoyl-CoA. (S)-Hydroxyhexanoyl-CoA + NAD+ <=> 3-Oxohexanoyl-CoA + NADH + H+ (R04748, EC 1.1.1.35). Catalysed by 3-hydroxyacyl-CoA dehydrogenase: fadB.
3-Oxohexanoyl-CoA <=> Butanoyl-CoA + Acetyl-CoA. Acetyl-CoA + Butanoyl-CoA <=> CoA + 3-Oxohexanoyl-CoA (R01177, EC 2.3.1.16, 2.3.1.9). Catalysed by acetyl-CoA C-acetyltransferase: atoB (TOL2_C06770), TOL2_C11420, thlA (TOL2_C35070); acetyl-CoA acyltransferase: fadA.
(S)-3-Hydroxybutanoyl-CoA <=> Acetoacetyl-CoA. (S)-3-Hydroxybutanoyl-CoA + NAD+ <=> Acetoacetyl-CoA + NADH + H+ (R01975, EC 1.1.1.35). Catalysed by 3-hydroxyacyl-CoA dehydrogenase: fadB.
Acetoacetyl-CoA <=> Acetyl-CoA. 2 Acetyl-CoA <=> CoA + Acetoacetyl-CoA (R00238, EC 2.3.1.16, 2.3.1.9). Catalysed by acetyl-CoA C-acetyltransferase: atoB, TOL2_C11420, thlA; acetyl-CoA acyltransferase: fadA.
Acetyl-CoA + Malonyl-[acyl-carrier protein] => Acetoacetyl-[acp]. Acetyl-CoA + Malonyl-[acyl-carrier protein] <=> Acetoacetyl-[acp] + CoA + CO2 (R10707, EC 2.3.1.180). Catalysed by 3-oxoacyl-[acyl-carrier-protein] synthase III: fabH (TOL2_C21660).
Hexadecanoic acid => Palmitoyl-CoA. ATP + Hexadecanoic acid + CoA <=> AMP + Palmitoyl-CoA + Diphosphate (R01280, EC 6.2.1.3). Catalysed by long-chain-fatty-acid---CoA ligase: TOL2_C06860, lcfB (TOL2_C26900), lcfB2 (TOL2_C27090), lcfB3 (TOL2_C27260), lcfB4 (TOL2_C27460), lcfB5 (TOL2_C27650), fadD (TOL2_C37120), menE (TOL2_C38520).
Hexadecanoyl-[acp] => 3-Oxostearoyl-[acp]. Hexadecanoyl-[acp] + Malonyl-[acyl-carrier protein] <=> 3-Oxostearoyl-[acp] + Acyl-carrier protein + CO2 (R07762, EC 2.3.1.179). Catalysed by 3-oxoacyl-[acyl-carrier-protein] synthase II: fabB, fabF, fabF2.
3-Oxostearoyl-[acp] => (3R)-3-Hydroxyoctadecanoyl-[acyl-carrier protein]. 3-Oxostearoyl-[acp] + NADPH + H+ <=> (3R)-3-Hydroxyoctadecanoyl-[acyl-carrier protein] + NADP+ (R07763, EC 1.1.1.100). Catalysed by 3-oxoacyl-[acyl-carrier protein] reductase: bzdZ, fabG, fabG2.

Modules complete in this genome
beta-Oxidation, acyl-CoA synthesis (M00086)
